Pathway: Nitrogen cycle - Micromonospora maris
KEGG pathway vma01310
Organism: Micromonospora maris (Prokaryotes > Bacteria > Actinomycetota > Micromonospora)
Derived from the reference map by orthology, which does not show that the pathway is active here.
Class: Pathway map

[Assimilatory nitrate reduction, nitrate => ammonia (module M00531, partly present)]
1) Nitrate => Nitrite. Nitrite + Acceptor + H2O <=> Nitrate + Reduced acceptor (R00798, EC 1.7.99.-). Catalysed by assimilatory nitrate reductase electron transfer subunit: VAB18032_00860; assimilatory nitrate reductase catalytic subunit: VAB18032_00855.
2) Nitrite => Ammonia. Ammonia + 3 NAD+ + 2 H2O <=> Nitrite + 3 NADH + 3 H+ (R00787, EC 1.7.1.15). Catalysed by nitrite reductase (NADH) large subunit: VAB18032_00865; nitrite reductase (NADH) small subunit: VAB18032_00870.
